One subsystem of 1155766.14 (emmamglass/PATHGENN), a genome-scale metabolic model of Enterococcus faecium Aus0004: 12 reactions and 22 genes.
The model file names no subsystems; reactions are grouped by the subsystem or pathway that their identifiers have in BiGG, VMH, KEGG or MetaCyc, so a group may be only a fragment of its pathway.
Gene identifiers with a prefix, such as erm:EYR00_07515, appear to be sequence matches in KEGG and can belong to other species.

1. Glyoxalase Ii, EC 3.1.2.6
   (R)-S-Lactoylglutathione + H2O <=> GSH + D-Lactate + H+  (cytosol)
   Genes: erm:EYR00_07515 or myg:ASO20_01050 or efc:EFAU004_01065 or phx:KGNDJEFE_00345 or cbn:CbC4_1067

2. (R)-S-Lactoylglutathione methylglyoxal-lyase (isomerizing), EC 4.4.1.5
   (R)-S-Lactoylglutathione <=> 2-Oxopropanal + GSH  (cytosol)
   Genes: efc:EFAU004_01828 or efc:EFAU004_01560 or efc:EFAU004_00364 or efc:EFAU004_01644 or ara:Arad_4048 or efc:EFAU004_02088

3. (R)-Lactate Hydro-Lyase, EC 4.2.1.130
   H2O + 2-Oxopropanal => H+ + D-Lactate  (cytosol)
   Genes: amyc:CU254_23335

4. D-Lactate Dehydrogenase, EC 1.1.1.28
   NAD + D-Lactate <=> NADH + Pyruvate + H+  (cytosol)
   Genes: efc:EFAU004_01137 or cac:CA_C1543

5. NTP:pyruvate O2-phosphotransferase, EC 2.7.1.40
   NTP + Pyruvate <=> NDP + Phosphoenolpyruvate + H+  (cytosol)
   Genes: efc:EFAU004_01291

6. Pyruvate Formate Lyase, EC 2.3.1.54
   CoA + Pyruvate <=> Formate + Acetyl-CoA  (cytosol)
   Genes: efc:EFAU004_01169

7. Acetyl Adenylate:Coa Acetyltransferase, EC 6.2.1.1
   CoA + Acetyl adenylate <=> AMP + Acetyl-CoA + H+  (cytosol)
   Genes: tsc:TSC_c07440 or llm:llmg_0627

8. Pyruvate:oxygen 2-oxidoreductase (phosphorylating), EC 1.2.3.3
   O2 + Phosphate + Pyruvate + H+ => Acetylphosphate + CO2 + H2O2  (cytosol)
   Genes: efc:EFAU004_00025

9. Acylphosphatase, EC 3.6.1.7
   H2O + Acetylphosphate => Phosphate + Acetate + H+  (cytosol)
   Genes: efc:EFAU004_01940

10. ATP:acetate adenylyltransferase, EC 6.2.1.1
   ATP + Acetate => Acetyl adenylate + PPi  (cytosol)
   Genes: tsc:TSC_c07440 or llm:llmg_0627

11. 'malic' enzyme, EC 1.1.1.38, 1.1.1.39
   L-Malate + NAD <=> NADH + CO2 + Pyruvate  (cytosol)
   Genes: cac:CA_C1596

12. (S)-Lactate:oxygen 2-oxidoreductase(decarboxylating), EC 1.13.12.4
   O2 + L-Lactate => H2O + CO2 + Acetate  (cytosol)
   Genes: spae:E2C16_10890

Genes: erm:EYR00_07515, myg:ASO20_01050, efc:EFAU004_01065, phx:KGNDJEFE_00345, cbn:CbC4_1067, efc:EFAU004_01828, efc:EFAU004_01560, efc:EFAU004_00364, efc:EFAU004_01644, ara:Arad_4048, efc:EFAU004_02088, efc:EFAU004_01137, cac:CA_C1543, efc:EFAU004_01291, efc:EFAU004_01169, efc:EFAU004_00025, cac:CA_C1596, tsc:TSC_c07440, llm:llmg_0627, amyc:CU254_23335, spae:E2C16_10890, efc:EFAU004_01940

Subsystem: Pyruvate metabolism